# Metabolic pathways - Bubalus bubalis (water buffalo) (part 4 of 15)
KEGG pathway bbub01100
Organism: Bubalus bubalis (water buffalo) (Eukaryotes > Animals > Mammals > Artiodactyla)
Projected from a reference pathway through KEGG orthologs, so not all of it need apply to this organism.

## C5 isoprenoid biosynthesis, mevalonate pathway (module M00095, complete in this genome)
Step 3: (S)-3-Hydroxy-3-methylglutaryl-CoA <=> (R)-Mevalonate. (R)-Mevalonate + CoA + 2 NADP+ <=> (S)-3-Hydroxy-3-methylglutaryl-CoA + 2 NADPH + 2 H+ (R02082, EC 1.1.1.34). Catalysed by hydroxymethylglutaryl-CoA reductase (NADPH): HMGCR (102394647).
Step 4: (R)-Mevalonate <=> (R)-5-Phosphomevalonate. ATP + (R)-Mevalonate <=> ADP + (R)-5-Phosphomevalonate (R02245, EC 2.7.1.36). Catalysed by mevalonate kinase: MVK (102401544).
Step 5: (R)-5-Phosphomevalonate <=> (R)-5-Diphosphomevalonate. ATP + (R)-5-Phosphomevalonate <=> ADP + (R)-5-Diphosphomevalonate (R03245, EC 2.7.4.2). Catalysed by phosphomevalonate kinase: PMVK (102411625).
Step 6: (R)-5-Diphosphomevalonate <=> Isopentenyl diphosphate. ATP + (R)-5-Diphosphomevalonate <=> ADP + Orthophosphate + Isopentenyl diphosphate + CO2 (R01121, EC 4.1.1.33). Catalysed by diphosphomevalonate decarboxylase: MVD (102412728).
Step 7: Isopentenyl diphosphate <=> Dimethylallyl diphosphate (R01123, EC 5.3.3.2). Catalysed by isopentenyl-diphosphate Delta-isomerase: IDI1 (102414371).

## Steroid hormone biosynthesis, cholesterol => pregnenolone => progesterone (module M00107, complete in this genome)
Step 1: Cholesterol <=> 20alpha-Hydroxycholesterol. Cholesterol + Oxygen + 2 H+ + 2 Reduced adrenal ferredoxin <=> 20alpha-Hydroxycholesterol + H2O + 2 Oxidized adrenal ferredoxin (R01454, EC 1.14.15.6). Catalysed by cholesterol monooxygenase (side-chain-cleaving): 102400151.
Step 2: 20alpha-Hydroxycholesterol <=> 20alpha,22beta-Dihydroxycholesterol. 20alpha-Hydroxycholesterol + Oxygen + 2 Reduced adrenal ferredoxin + 2 H+ <=> 20alpha,22beta-Dihydroxycholesterol + H2O + 2 Oxidized adrenal ferredoxin (R04854, EC 1.14.15.6). Catalysed by cholesterol monooxygenase (side-chain-cleaving): 102400151.
Step 3: From the substrate of step 1: Cholesterol <=> 22(R)-Hydroxycholesterol. Cholesterol + Oxygen + 2 Reduced adrenal ferredoxin + 2 H+ <=> 22(R)-Hydroxycholesterol + H2O + 2 Oxidized adrenal ferredoxin (R02723, EC 1.14.15.6). Catalysed by cholesterol monooxygenase (side-chain-cleaving): 102400151.
Step 4: 22(R)-Hydroxycholesterol <=> 20alpha,22beta-Dihydroxycholesterol. 22(R)-Hydroxycholesterol + Oxygen + 2 Reduced adrenal ferredoxin + 2 H+ <=> 20alpha,22beta-Dihydroxycholesterol + H2O + 2 Oxidized adrenal ferredoxin (R04855, EC 1.14.15.6). Catalysed by cholesterol monooxygenase (side-chain-cleaving): 102400151.
Step 5: 20alpha,22beta-Dihydroxycholesterol <=> Pregnenolone. 20alpha,22beta-Dihydroxycholesterol + Oxygen + 2 Reduced adrenal ferredoxin + 2 H+ <=> 4-Methylpentanal + Pregnenolone + 2 H2O + 2 Oxidized adrenal ferredoxin (R03933, EC 1.14.15.6). Catalysed by cholesterol monooxygenase (side-chain-cleaving): 102400151.
Step 6: Pregnenolone <=> Progesterone. Pregnenolone + NAD+ <=> Progesterone + NADH + H+ (R02216, EC 1.1.1.145, 5.3.3.1). Catalysed by 3beta-hydroxy-Delta5-steroid dehydrogenase / steroid Delta-isomerase: 102413429.

## C19/C18-Steroid hormone biosynthesis, pregnenolone => androstenedione => estrone (module M00110, complete in this genome)
Step 1: Pregnenolone <=> 17alpha-Hydroxypregnenolone. Reaction R03783 (102412624, 112581551), as in step 1 of module M00977.
Step 2: 17alpha-Hydroxypregnenolone <=> Dehydroepiandrosterone. 17alpha-Hydroxypregnenolone + [Reduced NADPH---hemoprotein reductase] + Oxygen <=> Dehydroepiandrosterone + Acetate + [Oxidized NADPH---hemoprotein reductase] + H2O (R08517, EC 1.14.14.32). Catalysed by steroid 17alpha-monooxygenase / 17alpha-hydroxyprogesterone deacetylase: 102412624, 112581551.
Step 3: Dehydroepiandrosterone <=> Androstenedione. Dehydroepiandrosterone + NAD+ <=> Androstenedione + NADH + H+ (R01837, EC 1.1.1.145, 5.3.3.1). Catalysed by 3beta-hydroxy-Delta5-steroid dehydrogenase / steroid Delta-isomerase: 102413429.
Step 4: Androstenedione <=> 19-Hydroxyandrost-4-ene-3,17-dione. Androstenedione + [Reduced NADPH---hemoprotein reductase] + Oxygen <=> 19-Hydroxyandrost-4-ene-3,17-dione + [Oxidized NADPH---hemoprotein reductase] + H2O (R01840, EC 1.14.14.14). Catalysed by aromatase: 102392019.
Step 5: 19-Hydroxyandrost-4-ene-3,17-dione <=> 19-Oxoandrost-4-ene-3,17-dione. 19-Hydroxyandrost-4-ene-3,17-dione + [Reduced NADPH---hemoprotein reductase] + Oxygen <=> 19-Oxoandrost-4-ene-3,17-dione + [Oxidized NADPH---hemoprotein reductase] + 2 H2O (R04759, EC 1.14.14.14). Catalysed by aromatase: 102392019.
Step 6: 19-Oxoandrost-4-ene-3,17-dione <=> Estrone. 19-Oxoandrost-4-ene-3,17-dione + Oxygen + [Reduced NADPH---hemoprotein reductase] <=> Estrone + Formate + [Oxidized NADPH---hemoprotein reductase] + H2O (R02351, EC 1.14.14.14). Catalysed by aromatase: 102392019.

## Pyrimidine degradation, uracil => beta-alanine, thymine => 3-aminoisobutanoate (module M00046, complete in this genome)
Step 1: Uracil <=> 5,6-Dihydrouracil. 5,6-Dihydrouracil + NADP+ <=> Uracil + NADPH + H+ (R00978, EC 1.3.1.2). Catalysed by dihydropyrimidine dehydrogenase (NADP+): DPYD (102407735).
Step 2: 5,6-Dihydrouracil <=> 3-Ureidopropionate. 5,6-Dihydrouracil + H2O <=> 3-Ureidopropionate (R02269, EC 3.5.2.2). Catalysed by dihydropyrimidinase: DPYS (102397497).
Step 3: 3-Ureidopropionate <=> beta-Alanine. 3-Ureidopropionate + H2O <=> beta-Alanine + CO2 + Ammonia (R00905, EC 3.5.1.6). Catalysed by beta-ureidopropionase: UPB1 (102397785).
Step 4: New starting compound: Thymine <=> (R)-5,6-Dihydrothymine. (R)-5,6-Dihydrothymine + NADP+ <=> Thymine + NADPH + H+ (R01415, EC 1.3.1.2). Catalysed by dihydropyrimidine dehydrogenase (NADP+): DPYD.
Step 5: (R)-5,6-Dihydrothymine <=> (R)-3-Ureidoisobutyrate. (R)-5,6-Dihydrothymine + H2O <=> (R)-3-Ureidoisobutyrate (R03055, EC 3.5.2.2). Catalysed by dihydropyrimidinase: DPYS.
Step 6: (R)-3-Ureidoisobutyrate <=> (R)-3-Amino-2-methylpropanoate. (R)-3-Ureidoisobutyrate + H2O <=> (R)-3-Amino-2-methylpropanoate + CO2 + Ammonia (R04666, EC 3.5.1.6). Catalysed by beta-ureidopropionase: UPB1.

## Tyrosine degradation, tyrosine => homogentisate (module M00044, complete in this genome)
Step 1: L-Tyrosine <=> 3-(4-Hydroxyphenyl)pyruvate. L-Tyrosine + 2-Oxoglutarate <=> 3-(4-Hydroxyphenyl)pyruvate + L-Glutamate (R00734, EC 2.6.1.1, 2.6.1.5). Catalysed by tyrosine aminotransferase: TAT; aspartate aminotransferase, cytoplasmic: GOT1 (102403169), GOT1L1 (102410683); aspartate aminotransferase, mitochondrial: GOT2 (102398657). Alternatively: L-Tyrosine + H2O + Oxygen <=> 3-(4-Hydroxyphenyl)pyruvate + Ammonia + Hydrogen peroxide (R00729, EC 1.4.3.2). Catalysed by L-amino-acid oxidase: 102390358, IL4I1 (102390534).
Step 2: 3-(4-Hydroxyphenyl)pyruvate <=> Homogentisate. 3-(4-Hydroxyphenyl)pyruvate + Oxygen <=> Homogentisate + CO2 (R02521, EC 1.13.11.27). Catalysed by 4-hydroxyphenylpyruvate dioxygenase: HPD (102400700).
Step 3: Homogentisate <=> 4-Maleylacetoacetate. Homogentisate + Oxygen <=> 4-Maleylacetoacetate (R02519, EC 1.13.11.5). Catalysed by homogentisate 1,2-dioxygenase: HGD (102398902).
Step 4: 4-Maleylacetoacetate <=> 4-Fumarylacetoacetate (R03181, EC 5.2.1.2). Catalysed by maleylacetoacetate isomerase: GSTZ1 (102394972).
Step 5: 4-Fumarylacetoacetate <=> Acetoacetate + Fumarate. Acetoacetate + Fumarate <=> 4-Fumarylacetoacetate + H2O (R01364, EC 3.7.1.2). Catalysed by fumarylacetoacetase: FAH (102396258).

## Tetrahydrobiopterin biosynthesis, GTP => BH4 (module M00842, complete in this genome)
Step 1: GTP <=> Formamidopyrimidine nucleoside triphosphate. GTP + H2O <=> Formamidopyrimidine nucleoside triphosphate (R00428, EC 3.5.4.16). Catalysed by GTP cyclohydrolase IA: GCH1 (102391009).
Step 2: Formamidopyrimidine nucleoside triphosphate <=> 2,5-Diaminopyrimidine nucleoside triphosphate. Formamidopyrimidine nucleoside triphosphate + H2O <=> 2,5-Diaminopyrimidine nucleoside triphosphate + Formate (R05046, EC 3.5.4.16). Catalysed by GTP cyclohydrolase IA: GCH1.
Step 3: 2,5-Diaminopyrimidine nucleoside triphosphate <=> 2,5-Diamino-6-(5'-triphosphoryl-3',4'-trihydroxy-2'-oxopentyl)-amino-4-oxopyrimidine (R05048, EC 3.5.4.16). Catalysed by GTP cyclohydrolase IA: GCH1.
Step 4: 2,5-Diamino-6-(5'-triphosphoryl-3',4'-trihydroxy-2'-oxopentyl)-amino-4-oxopyrimidine <=> 7,8-Dihydroneopterin 3'-triphosphate. 7,8-Dihydroneopterin 3'-triphosphate + H2O <=> 2,5-Diamino-6-(5'-triphosphoryl-3',4'-trihydroxy-2'-oxopentyl)-amino-4-oxopyrimidine (R04639, EC 3.5.4.16). Catalysed by GTP cyclohydrolase IA: GCH1.
Step 5: 7,8-Dihydroneopterin 3'-triphosphate <=> 6-Pyruvoyltetrahydropterin. 7,8-Dihydroneopterin 3'-triphosphate <=> 6-Pyruvoyltetrahydropterin + Triphosphate (R04286, EC 4.2.3.12). Catalysed by 6-pyruvoyltetrahydropterin/6-carboxytetrahydropterin synthase: PTS (102399912), 102410224.
Step 6: 6-Pyruvoyltetrahydropterin <=> Tetrahydrobiopterin. Tetrahydrobiopterin + 2 NADP+ <=> 6-Pyruvoyltetrahydropterin + 2 NADPH + 2 H+ (R08208, EC 1.1.1.153). Catalysed by sepiapterin reductase: SPR (102413838).

## Pyrimidine deoxyribonucleotide biosynthesis, UDP => dTTP (module M00938, complete in this genome)
Step 1: UDP <=> dUDP. Reaction R02018 (RRM1, RRM2B, RRM2, 102410819), as in step 7 of module M00053.
Step 2: dUDP <=> dUTP. Reaction R02331 (NME4, NME7, NME3, NME6, 102415514, 102416288, AK9), as in step 8 of module M00053.
Step 3: dUTP <=> dUMP. dUTP + H2O <=> dUMP + Diphosphate (R02100, EC 3.6.1.23). Catalysed by dUTP diphosphatase: DUT (102409825).
Step 4: dUMP <=> dTMP. dUMP + 5,10-Methylenetetrahydrofolate <=> Dihydrofolate + dTMP (R02101, EC 2.1.1.45). Catalysed by thymidylate synthase: TYMS (102402264).
Step 5: dTMP <=> dTDP. ATP + dTMP <=> ADP + dTDP (R02094, EC 2.7.4.9). Catalysed by dTMP kinase: DTYMK (102399003).
Step 6: dTDP <=> dTTP. ATP + dTDP <=> ADP + dTTP (R02093, EC 2.7.4.6). Catalysed by nucleoside-diphosphate kinase: NME4, NME7, NME3, NME6, 102415514, 102416288; adenylate/nucleoside-diphosphate kinase: AK9.

## CMP-Neu5Ac/Neu5Gc biosynthesis, animals, UDP-GlcNAc => CMP-Neu5Ac => CMP-Neu5Gc (module M00955, complete in this genome)
Step 1: UDP-N-acetyl-alpha-D-glucosamine <=> N-Acetyl-D-mannosamine. UDP-N-acetyl-alpha-D-glucosamine + H2O <=> N-Acetyl-D-mannosamine + UDP (R00414, EC 3.2.1.183). Catalysed by bifunctional UDP-N-acetylglucosamine 2-epimerase / N-acetylmannosamine kinase: GNE (102389724).
Step 2: N-Acetyl-D-mannosamine <=> N-Acetyl-D-mannosamine 6-phosphate. ATP + N-Acetyl-D-mannosamine <=> ADP + N-Acetyl-D-mannosamine 6-phosphate (R02705, EC 2.7.1.60). Catalysed by bifunctional UDP-N-acetylglucosamine 2-epimerase / N-acetylmannosamine kinase: GNE.
Step 3: N-Acetyl-D-mannosamine 6-phosphate <=> N-Acetylneuraminate 9-phosphate. N-Acetylneuraminate 9-phosphate + Orthophosphate <=> N-Acetyl-D-mannosamine 6-phosphate + Phosphoenolpyruvate + H2O (R04435, EC 2.5.1.56, 2.5.1.57). Catalysed by sialic acid synthase: NANS (102402717).
Step 4: N-Acetylneuraminate 9-phosphate <=> N-Acetylneuraminate. N-Acetylneuraminate 9-phosphate + H2O <=> N-Acetylneuraminate + Orthophosphate (R01805, EC 3.1.3.29). Catalysed by N-acylneuraminate-9-phosphatase: NANP (102398325).
Step 5: N-Acetylneuraminate <=> CMP-N-acetylneuraminate. CTP + N-Acetylneuraminate <=> Diphosphate + CMP-N-acetylneuraminate (R01117, EC 2.7.7.43). Catalysed by N-acylneuraminate/3-deoxy-D-glycero-D-galacto-nononate cytidylyltransferase: CMAS (102410777).
Step 6: CMP-N-acetylneuraminate <=> CMP-N-glycoloylneuraminate. CMP-N-acetylneuraminate + 2 Ferrocytochrome b5 + Oxygen + 2 H+ <=> CMP-N-glycoloylneuraminate + 2 Ferricytochrome b5 + H2O (R01115, EC 1.14.18.2). Catalysed by CMP-N-acetylneuraminate monooxygenase: 102411578.

## C19-Steroid hormone biosynthesis, pregnenolone => testosterone => dihydrotestosterone (module M00976, complete in this genome)
Step 1: Pregnenolone <=> 17alpha-Hydroxypregnenolone. Reaction R03783 (102412624, 112581551), as in step 1 of module M00977.
Step 2: 17alpha-Hydroxypregnenolone <=> Dehydroepiandrosterone. Reaction R08517 (102412624, 112581551), as in step 2 of module M00110.
Step 3: Dehydroepiandrosterone <=> Androstenedione. Reaction R01837 (102413429), as in step 3 of module M00110.
Step 4: Androstenedione <=> Testosterone. Testosterone + NAD+ <=> Androstenedione + NADH + H+ (R01836, EC 1.1.1.239, 1.1.1.51). Catalysed by aldo-keto reductase family 1 member C3: 102389138, 102395293, 102395635, 102396460, 102396772, 102399119, 102400645, 102404780, 102415234; 17beta-estradiol 17-dehydrogenase / 3alpha(17beta)-hydroxysteroid dehydrogenase (NAD+): HSD17B2 (102406091); 17beta-estradiol 17-dehydrogenase / all-trans-retinol dehydrogenase (NAD+) / 3alpha(17beta)-hydroxysteroid dehydrogenase (NAD+): 102407967. Alternatively: Testosterone + NADP+ <=> Androstenedione + NADPH + H+ (R01838, EC 1.1.1.51). Catalysed by aldo-keto reductase family 1 member C3: 102389138, 102395293, 102395635, 102396460, 102396772, 102399119, 102400645, 102404780, 102415234.
Step 5: Testosterone <=> Dihydrotestosterone. Dihydrotestosterone + NADP+ <=> Testosterone + NADPH + H+ (R02497, EC 1.3.1.22). Catalysed by 3-oxo-5-alpha-steroid 4-dehydrogenase 1: SRD5A1; 3-oxo-5-alpha-steroid 4-dehydrogenase 2: SRD5A2 (102399433); 3-oxo-5-alpha-steroid 4-dehydrogenase 3 / polyprenol reductase: SRD5A3 (102412800).

## C21-Steroid hormone biosynthesis, progesterone => cortisol/cortisone (module M00109, complete in this genome)
Step 1: Progesterone <=> 17alpha-Hydroxyprogesterone. Progesterone + [Reduced NADPH---hemoprotein reductase] + Oxygen <=> 17alpha-Hydroxyprogesterone + [Oxidized NADPH---hemoprotein reductase] + H2O (R02211, EC 1.14.14.19). Catalysed by steroid 17alpha-monooxygenase / 17alpha-hydroxyprogesterone deacetylase: 102412624, 112581551.
Step 2: 17alpha-Hydroxyprogesterone <=> 11-Deoxycortisol. 17alpha-Hydroxyprogesterone + [Reduced NADPH---hemoprotein reductase] + Oxygen <=> 11-Deoxycortisol + [Oxidized NADPH---hemoprotein reductase] + H2O (R03326, EC 1.14.14.16). Catalysed by steroid 21-monooxygenase: 102394885.
Step 3: 11-Deoxycortisol <=> Cortisol. 11-Deoxycortisol + 2 Reduced ferredoxin + Oxygen + 2 H+ <=> Cortisol + 2 Oxidized ferredoxin + H2O (R02843, EC 1.14.15.4). Catalysed by steroid 11beta-monooxygenase: 112577757, 112579063.
Step 4: Cortisol <=> Cortisone. Cortisol + NAD+ <=> Cortisone + NADH + H+ (R02834, EC 1.1.1.-). Catalysed by corticosteroid 11-beta-dehydrogenase isozyme 2: HSD11B2 (102409353). Alternatively: Cortisol + NADP+ <=> Cortisone + NADPH + H+ (R02836, EC 1.1.1.146). Catalysed by corticosteroid 11-beta-dehydrogenase isozyme 1: HSD11B1 (102409054), HSD11B1L (102409560).

## Urea cycle (module M00029, complete in this genome)
Step 1: Ammonia <=> Carbamoyl phosphate. 2 ATP + Ammonia + CO2 + H2O <=> 2 ADP + Orthophosphate + Carbamoyl phosphate (R00149, EC 6.3.4.16). Catalysed by carbamoyl-phosphate synthase (ammonia): CPS1 (102415970).
Step 2: Carbamoyl phosphate + L-Ornithine <=> L-Citrulline. Carbamoyl phosphate + L-Ornithine <=> Orthophosphate + L-Citrulline (R01398, EC 2.1.3.3). Catalysed by ornithine carbamoyltransferase: OTC (102404176).
Step 3: L-Citrulline + L-Aspartate <=> N-(L-Arginino)succinate. ATP + L-Citrulline + L-Aspartate <=> AMP + Diphosphate + N-(L-Arginino)succinate (R01954, EC 6.3.4.5). Catalysed by argininosuccinate synthase: ASS1 (102389257).
Step 4: N-(L-Arginino)succinate <=> L-Arginine + Fumarate. N-(L-Arginino)succinate <=> Fumarate + L-Arginine (R01086, EC 4.3.2.1). Catalysed by argininosuccinate lyase: ASL (102411570).
Step 5: L-Arginine <=> L-Ornithine + Urea. L-Arginine + H2O <=> L-Ornithine + Urea (R00551, EC 3.5.3.1). Catalysed by arginase: ARG2 (102406467), ARG1 (102411372).

## Pyrimidine ribonucleotide biosynthesis, UMP => UDP/UTP,CDP/CTP (module M00052, complete in this genome)
Step 1: UMP <=> UDP. ATP + UMP <=> ADP + UDP (R00158, EC 2.7.4.14). Catalysed by UMP-CMP kinase: 102410671, CMPK1 (102411581); UMP-CMP kinase 2, mitochondrial: CMPK2 (102406686).
Step 2: UDP <=> UTP. ATP + UDP <=> ADP + UTP (R00156, EC 2.7.4.6). Catalysed by nucleoside-diphosphate kinase: NME4, NME7, NME3, NME6, 102415514, 102416288; adenylate/nucleoside-diphosphate kinase: AK9.
Step 3: UTP <=> CTP. ATP + UTP + Ammonia <=> ADP + Orthophosphate + CTP (R00571, EC 6.3.4.2). Catalysed by CTP synthase: CTPS1 (102395485), CTPS2 (102414558). Alternatively: ATP + UTP + L-Glutamine + H2O <=> ADP + Orthophosphate + CTP + L-Glutamate (R00573, EC 6.3.4.2). Catalysed by CTP synthase: CTPS1, CTPS2.
Step 4: CTP <=> CDP. ATP + CDP <=> ADP + CTP (R00570, EC 2.7.4.6). Catalysed by nucleoside-diphosphate kinase: NME4, NME7, NME3, NME6, 102415514, 102416288; adenylate/nucleoside-diphosphate kinase: AK9.

## C1-unit interconversion, eukaryotes (module M00141, complete in this genome)
Step 1: Tetrahydrofolate <=> 5,10-Methylenetetrahydrofolate. 5,10-Methylenetetrahydrofolate + Glycine + H2O <=> Tetrahydrofolate + L-Serine (R00945, EC 2.1.2.1). Catalysed by glycine hydroxymethyltransferase: SHMT2 (102398040), SHMT1 (102406755).
Step 2: 5,10-Methylenetetrahydrofolate <=> 5,10-Methenyltetrahydrofolate. 5,10-Methylenetetrahydrofolate + NADP+ <=> 5,10-Methenyltetrahydrofolate + NADPH (R01220, EC 1.5.1.5). Catalysed by methylenetetrahydrofolate dehydrogenase (NADP+) / methenyltetrahydrofolate cyclohydrolase / formyltetrahydrofolate synthetase: MTHFD1 (102414409). Alternatively: 5,10-Methylenetetrahydrofolate + NAD+ <=> 5,10-Methenyltetrahydrofolate + NADH (R01218, EC 1.5.1.15). Catalysed by methylenetetrahydrofolate dehydrogenase(NAD+) / 5,10-methenyltetrahydrofolate cyclohydrolase: MTHFD2L (102390419), MTHFD2 (102394714).
Step 3: 5,10-Methenyltetrahydrofolate <=> 10-Formyltetrahydrofolate. 5,10-Methenyltetrahydrofolate + H2O <=> 10-Formyltetrahydrofolate + H+ (R01655, EC 3.5.4.9). Catalysed by methylenetetrahydrofolate dehydrogenase (NADP+) / methenyltetrahydrofolate cyclohydrolase / formyltetrahydrofolate synthetase: MTHFD1; methylenetetrahydrofolate dehydrogenase(NAD+) / 5,10-methenyltetrahydrofolate cyclohydrolase: MTHFD2L, MTHFD2.
Step 4: 10-Formyltetrahydrofolate <=> Tetrahydrofolate. Tetrahydrofolate + Formate + ATP <=> ADP + Orthophosphate + 10-Formyltetrahydrofolate (R00943, EC 6.3.4.3). Catalysed by methylenetetrahydrofolate dehydrogenase (NADP+) / methenyltetrahydrofolate cyclohydrolase / formyltetrahydrofolate synthetase: MTHFD1; monofunctional C1-tetrahydrofolate synthase, mitochondrial: MTHFD1L (102410735).

## O-glycan biosynthesis, mucin type core (module M00056, complete in this genome)
Step 1: [Protein]-L-serine + UDP-N-acetyl-D-galactosamine <=> Tn antigen. UDP-N-acetyl-D-galactosamine + [Protein]-L-serine <=> UDP + Tn antigen (R05907, EC 2.4.1.41). Catalysed by polypeptide N-acetylgalactosaminyltransferase: GALNT2 (102391969), 102392369, GALNTL5 (102395258), GALNT11 (102395594), GALNT3 (102395883), GALNT10 (102397705), GALNT6 (102397949), GALNTL6 (102398079), GALNT7 (102398401), GALNT14 (102398710), GALNT12 (102398722), GALNT16 (102400195), GALNT9 (102404555), GALNT5 (102405994), GALNT15 (102407605), GALNT18 (102409009), GALNT13 (102409735), GALNT8 (102410257), GALNT17 (102411861), GALNT1 (102415824).
Step 2: Tn antigen <=> Thomsen-Friedenreich antigen. UDP-D-galactose + Tn antigen <=> UDP + Thomsen-Friedenreich antigen (R05908, EC 2.4.1.122). Catalysed by glycoprotein-N-acetylgalactosamine 3-beta-galactosyltransferase: C1GALT1 (102406993); C1GALT1-specific chaperone 1: 102393574, C1GALT1C1 (102396728).
Step 3: Thomsen-Friedenreich antigen <=> (Gal)1 (GalNAc)1 (GlcNAc)1 (Ser/Thr)1. UDP-N-acetyl-D-glucosamine + Thomsen-Friedenreich antigen <=> UDP + G00025 (R05912, EC 2.4.1.102). Catalysed by N-acetylglucosaminyltransferase 3, mucin type: GCNT3 (102398238); beta-1,6-N-acetylglucosaminyltransferase 4: GCNT4 (102393467).
Step 4: From the product of step 1: Tn antigen <=> (GalNAc)1 (GlcNAc)1 (Ser/Thr)1. UDP-N-acetyl-D-glucosamine + Tn antigen <=> UDP + G00028 (R05909, EC 2.4.1.147). Catalysed by acetylgalactosaminyl-O-glycosyl-glycoprotein beta-1,3-N-acetylglucosaminyltransferase: B3GNT6 (102404962).
Step 5: (GalNAc)1 (GlcNAc)1 (Ser/Thr)1 <=> (GalNAc)1 (GlcNAc)2 (Ser/Thr)1. UDP-N-acetyl-D-glucosamine + G00028 <=> UDP + G00029 (R05915, EC 2.4.1.148). Catalysed by N-acetylglucosaminyltransferase 3, mucin type: GCNT3.
Step 6: From the product of step 1: Tn antigen <=> (GalNAc)1 (GlcNAc)1 (Ser/Thr)1. Reaction R05910. No gene is listed for this step.

## Catecholamine biosynthesis, tyrosine => dopamine => noradrenaline => adrenaline (module M00042, complete in this genome)
Step 1: L-Tyrosine <=> 3,4-Dihydroxy-L-phenylalanine. L-Tyrosine + Oxygen <=> 3,4-Dihydroxy-L-phenylalanine + H2O (R00731, EC 1.14.18.1). Catalysed by tyrosinase: TYR (102408280). Alternatively: Tetrahydrobiopterin + L-Tyrosine + Oxygen <=> 3,4-Dihydroxy-L-phenylalanine + Dihydrobiopterin + H2O (R01815, EC 1.14.16.2). Catalysed by tyrosine 3-monooxygenase: TH (102395073).
Step 2: 3,4-Dihydroxy-L-phenylalanine <=> Dopamine. 3,4-Dihydroxy-L-phenylalanine <=> Dopamine + CO2 (R02080, EC 4.1.1.28). Catalysed by aromatic-L-amino-acid/L-tryptophan decarboxylase: DDC (102405051).
Step 3: Dopamine <=> L-Noradrenaline. Dopamine + 2 Ascorbate + Oxygen <=> L-Noradrenaline + 2 Monodehydroascorbate + H2O (R02535, EC 1.14.17.1). Catalysed by dopamine beta-monooxygenase: DBH (102409301).
Step 4: L-Noradrenaline <=> L-Adrenaline. S-Adenosyl-L-methionine + L-Noradrenaline <=> S-Adenosyl-L-homocysteine + L-Adrenaline (R02533, EC 2.1.1.28). Catalysed by phenylethanolamine N-methyltransferase: PNMT (102410415).

## Coenzyme A biosynthesis, pantothenate => CoA (module M00120, complete in this genome)
Step 1: Pantothenate <=> D-4'-Phosphopantothenate. ATP + Pantothenate <=> ADP + D-4'-Phosphopantothenate (R03018, EC 2.7.1.33). Catalysed by type II pantothenate kinase: PANK2 (102411140), PANK1 (102413378), PANK3 (102414318).
Step 2: D-4'-Phosphopantothenate <=> (R)-4'-Phosphopantothenoyl-L-cysteine. ATP + D-4'-Phosphopantothenate + L-Cysteine <=> AMP + Diphosphate + (R)-4'-Phosphopantothenoyl-L-cysteine (R04230, EC 6.3.2.51). Catalysed by phosphopantothenate---cysteine ligase (ATP): PPCS (102407720).
Step 3: (R)-4'-Phosphopantothenoyl-L-cysteine <=> Pantetheine 4'-phosphate. (R)-4'-Phosphopantothenoyl-L-cysteine <=> Pantetheine 4'-phosphate + CO2 (R03269, EC 4.1.1.36). Catalysed by phosphopantothenoylcysteine decarboxylase: PPCDC (102404202).
Step 4: Pantetheine 4'-phosphate <=> Dephospho-CoA. ATP + Pantetheine 4'-phosphate <=> Diphosphate + Dephospho-CoA (R03035, EC 2.7.7.3). Catalysed by phosphopantetheine adenylyltransferase / dephospho-CoA kinase: COASY (102412358).
Step 5: Dephospho-CoA <=> CoA. ATP + Dephospho-CoA <=> ADP + CoA (R00130, EC 2.7.1.24). Catalysed by phosphopantetheine adenylyltransferase / dephospho-CoA kinase: COASY.

## Sphingosine biosynthesis (module M00099, complete in this genome)
Step 1: Palmitoyl-CoA <=> 3-Dehydrosphinganine. Palmitoyl-CoA + L-Serine <=> 3-Dehydrosphinganine + CoA + CO2 (R01281, EC 2.3.1.50). Catalysed by serine palmitoyltransferase: SPTLC2 (102397613), SPTLC3 (102403397), SPTLC1 (102410217).
Step 2: 3-Dehydrosphinganine <=> Sphinganine. Sphinganine + NADP+ <=> 3-Dehydrosphinganine + NADPH + H+ (R02978, EC 1.1.1.102). Catalysed by 3-dehydrosphinganine reductase: KDSR (102390305).
Step 3: Sphinganine <=> Dihydroceramide. Acyl-CoA + Sphinganine <=> CoA + Dihydroceramide (R06517, EC 2.3.1.291, 2.3.1.297, 2.3.1.298, 2.3.1.299). Catalysed by sphingoid base N-stearoyltransferase: CERS1 (102401086); sphingoid base N-palmitoyltransferase: CERS5 (102394124), CERS6 (102412267); very-long-chain ceramide synthase: CERS4 (102400914), CERS2 (102409179); very-long-chain ceramide synthase / ultra-long-chain ceramide synthase: CERS3 (102405478).
Step 4: Dihydroceramide <=> N-Acylsphingosine. Dihydroceramide + 2 Ferrocytochrome b5 + Oxygen + 2 H+ <=> N-Acylsphingosine + 2 Ferricytochrome b5 + 2 H2O (R06519, EC 1.14.19.17). Catalysed by sphingolipid 4-desaturase/C4-monooxygenase: DEGS2 (102395639), DEGS1 (102405878).
Step 5: N-Acylsphingosine <=> Sphingosine. N-Acylsphingosine + H2O <=> Fatty acid + Sphingosine (R01494, EC 3.5.1.23). Catalysed by alkaline ceramidase: ACER1 (102414173), ACER2 (102414973); acid ceramidase: ASAH1 (102414906); neutral ceramidase: ASAH2 (102400616).

## N-glycan precursor trimming (module M00073, complete in this genome)
Step 1: (Glc)3 (GlcNAc)2 (Man)9 (Asn)1 <=> (Glc)2 (GlcNAc)2 (Man)9 (Asn)1. H2O + G00009 <=> beta-D-Glucose + G00171 (R05979, EC 3.2.1.106). Catalysed by mannosyl-oligosaccharide glucosidase: MOGS (102393218).
Step 2: (Glc)2 (GlcNAc)2 (Man)9 (Asn)1 <=> (Glc)1 (GlcNAc)2 (Man)9 (Asn)1. H2O + G00171 <=> D-Glucose + G00010 (R05980, EC 3.2.1.207). Catalysed by mannosyl-oligosaccharide alpha-1,3-glucosidase: GANAB (102400241).
Step 3: (Glc)1 (GlcNAc)2 (Man)9 (Asn)1 <=> (GlcNAc)2 (Man)9 (Asn)1. H2O + G00010 <=> D-Glucose + G00011 (R05981, EC 3.2.1.207). Catalysed by mannosyl-oligosaccharide alpha-1,3-glucosidase: GANAB.
Step 4: (GlcNAc)2 (Man)9 (Asn)1 <=> (GlcNAc)2 (Man)8 (Asn)1. H2O + G00011 <=> D-Mannose + G10694 (R06722, EC 3.2.1.209). Catalysed by endoplasmic reticulum Man9GlcNAc2 1,2-alpha-mannosidase: MAN1B1 (102392446), 102401107.
Step 5: (GlcNAc)2 (Man)8 (Asn)1 <=> (GlcNAc)2 (Man)5 (Asn)1. G10694 + 3 H2O <=> G00012 + 3 D-Mannose (R12479, EC 3.2.1.113). Catalysed by mannosyl-oligosaccharide alpha-1,2-mannosidase: MAN1C1 (102390945), MAN1A1 (102403875), MAN1A2 (102411005).

## Keratan sulfate degradation (module M00079, complete in this genome)
Step 1: Keratan sulfate <=> (Gal)2 (GlcNAc)2 (S)3. Reaction R07805. No gene is listed for this step.
Step 2: (Gal)2 (GlcNAc)2 (S)3 <=> (Gal)2 (GlcNAc)2 (S)2. G01945 + H2O <=> G01977 + Sulfate (R07806, EC 3.1.6.4). Catalysed by N-acetylgalactosamine-6-sulfatase: GALNS (102408891).
Step 3: (Gal)2 (GlcNAc)2 (S)2 <=> (Gal)1 (GlcNAc)2 (S)2. G01977 + H2O <=> G13073 + D-Galactose (R07807, EC 3.2.1.23). Catalysed by beta-galactosidase: GLB1 (102415995).
Step 4: (Gal)1 (GlcNAc)2 (S)2 <=> (Gal)1 (GlcNAc)2 (S)1. G13073 + H2O <=> G13074 + Sulfate (R07808, EC 3.1.6.14). Catalysed by N-acetylglucosamine-6-sulfatase: GNS.
Step 5: (Gal)1 (GlcNAc)2 (S)1 <=> (Gal)1 (GlcNAc)1 (S)1. G13074 + H2O <=> G01391 + N-Acetyl-D-glucosamine (R07809, EC 3.2.1.52). Catalysed by hexosaminidase: 102398732, 102407744, HEXA (102412255).
  Alternative to steps 4-5: (Gal)1 (GlcNAc)2 (S)2 <=> (Gal)1 (GlcNAc)1 (S)1. G13073 + H2O <=> G01391 + N-Acetyl-D-glucosamine 6-sulfate (R07810, EC 3.2.1.52). Catalysed by hexosaminidase: 102398732, 102407744, HEXA.

## Molybdenum cofactor biosynthesis, GTP => molybdenum cofactor (module M00880, complete in this genome)
Step 1: GTP <=> (8S)-3',8-Cyclo-7,8-dihydroguanosine 5'-triphosphate. GTP + S-Adenosyl-L-methionine + Reduced acceptor <=> (8S)-3',8-Cyclo-7,8-dihydroguanosine 5'-triphosphate + 5'-Deoxyadenosine + L-Methionine + Acceptor (R09394, EC 4.1.99.22). Catalysed by GTP 3',8-cyclase / cyclic pyranopterin monophosphate synthase: MOCS1 (102398131).
Step 2: (8S)-3',8-Cyclo-7,8-dihydroguanosine 5'-triphosphate <=> Precursor Z. (8S)-3',8-Cyclo-7,8-dihydroguanosine 5'-triphosphate + H2O <=> Precursor Z + Diphosphate (R11372, EC 4.6.1.17). Catalysed by GTP 3',8-cyclase / cyclic pyranopterin monophosphate synthase: MOCS1.
Step 3: Precursor Z <=> Molybdopterin. Precursor Z + 2 Thiocarboxy-[sulfur-carrier protein] <=> Molybdopterin + 2 Sulfur-carrier protein (R09395, EC 2.8.1.12). Catalysed by molybdopterin synthase catalytic subunit: MOCS2 (102410625).
Step 4: Molybdopterin <=> Adenylated molybdopterin. ATP + Molybdopterin <=> Diphosphate + Adenylated molybdopterin (R09726, EC 2.7.7.75). Catalysed by gephyrin: GPHN (102411421).
Step 5: Adenylated molybdopterin <=> Molybdoenzyme molybdenum cofactor. Adenylated molybdopterin + Molybdate <=> Molybdoenzyme molybdenum cofactor + AMP + H2O (R09735, EC 2.10.1.1). Catalysed by gephyrin: GPHN.

## Guanine ribonucleotide degradation, GMP => Urate (module M00959, complete in this genome)
Step 1: GMP <=> Guanosine. GMP + H2O <=> Guanosine + Orthophosphate (R01227, EC 3.1.3.5). Catalysed by 5'-nucleotidase: NT5C, NT5M, NT5C1A, NT5C2, NT5DC4, 102406031; 5'-nucleotidase: NT5E.
Step 2: Guanosine <=> Guanine. Guanosine + Orthophosphate <=> Guanine + alpha-D-Ribose 1-phosphate (R02147, EC 2.4.2.1). Catalysed by purine-nucleoside phosphorylase: PNP; purine-nucleoside/S-methyl-5'-thioadenosine phosphorylase / adenosine deaminase: LACC1.
Step 3: Guanine <=> Xanthine. Guanine + H2O <=> Xanthine + Ammonia (R01676, EC 3.5.4.3). Catalysed by guanine deaminase: GDA (102396039).
Step 4: Xanthine <=> Urate. Reaction R02103 (XDH), as in step 7 of module M00958. Alternatively: Reaction R02107 (XDH), as in step 7 of module M00958.

## Thyroid hormone biosynthesis, tyrosine => triiodothyronine/thyroxine (module M00043, complete in this genome)
Step 1: L-Tyrosine <=> 3-Iodo-L-tyrosine. Hydroiodic acid + 3-Iodo-L-tyrosine <=> Iodine + L-Tyrosine (R03539, EC 1.11.1.8). Catalysed by thyroid peroxidase: TPO (102407971).
Step 2: 3-Iodo-L-tyrosine <=> 3,5-Diiodo-L-tyrosine. Hydroiodic acid + 3,5-Diiodo-L-tyrosine <=> 3-Iodo-L-tyrosine + Iodine (R03973, EC 1.11.1.8). Catalysed by thyroid peroxidase: TPO.
Step 3: 3,5-Diiodo-L-tyrosine <=> Triiodothyronine. 3-Iodo-L-tyrosine + 3,5-Diiodo-L-tyrosine + Hydrogen peroxide <=> Triiodothyronine + Dehydroalanine + 2 H2O (R03953, EC 1.11.1.8). Catalysed by thyroid peroxidase: TPO.
Step 4: From the product of step 2: 3,5-Diiodo-L-tyrosine <=> Thyroxine. 2 3,5-Diiodo-L-tyrosine + Hydrogen peroxide <=> Thyroxine + Dehydroalanine + 2 H2O (R03208, EC 1.11.1.8). Catalysed by thyroid peroxidase: TPO.

## Methionine degradation (module M00035, complete in this genome)
Step 1: L-Methionine <=> S-Adenosyl-L-methionine. Reaction R00177 (MAT2A, MAT2B, MAT1A), as in step 1 of module M00034.
